One subsystem of Arnold2014_fum2_Cntl_Loopless_Rmax (HAHerrmann/FluxSamplingCol0Fum2), a genome-scale metabolic model of Arabidopsis thaliana: 5 reactions and 3 genes.

1. Pro dehydrogenase, EC 1.5.99.8
   NAD+ + Proline => NADH + 2 H+, proton + 1-Pyrroline-5-carboxylate  (mitochondrion)
   Genes: ERD5 or AT5G38710

2. P5C dehydrogenase, EC 1.5.1.12
   NAD+ + 1-Pyrroline-5-carboxylate + 2 H2O, water => NADH + H+, proton + Glutamate  (mitochondrion)
   Genes: ALDH12A1

3. P5C dehydrogenase, EC 1.5.1.12
   1-Pyrroline-5-carboxylate + NADP+ + 2 H2O, water => NADPH + H+, proton + Glutamate  (mitochondrion)
   Genes: ALDH12A1 Closed in the default model.

4. Pro dehydrogenase, EC 1.5.99.8
   NADP+ + Proline => NADPH + 2 H+, proton + 1-Pyrroline-5-carboxylate  (mitochondrion)
   Genes: ERD5 or AT5G38710 Closed in the default model.

5. P5C dehydrogenase, EC 1.5.1.12
   2 H2O, water + NAD+ + 1-Pyrroline-5-carboxylate => H+, proton + NADH + Glutamate  (chloroplast)
   Genes: ALDH12A1 Closed in the default model.

Subsystem: proline degradation